One subsystem of iMA1267 (SBGlab/SBG_GEMs), a genome-scale metabolic model of an organism or community that the file does not name: 11 reactions and 12 genes.
The model file names no subsystems; reactions are grouped by the subsystem or pathway that their identifiers have in BiGG, VMH, KEGG or MetaCyc, so a group may be only a fragment of its pathway.

1. L PipecolateNADP 2 oxidoreductase, EC 1.5.1.1, 1.5.1.21, 1.5.1.25
   delta1 Piperideine 2 carboxylate + H + Nicotinamide adenine dinucleotide phosphate reduced → L Pipecolate + Nicotinamide adenine dinucleotide phosphate  (cytosol)
   Genes: ORM44946.1 [ORM44946_._1]

2. L Pipecolateoxygen 1 6 oxidoreductase, EC 1.5.3.7
   L Pipecolate + O2 → Hydrogen peroxide + H + 2 3 4 5 Tetrahydropyridine 2 carboxylate  (cytosol)
   Genes: ORM48651.1 [ORM48651_._1]

3. L aminoadipate semialdehyde dehydrogenase NADH, EC 1.2.1.31
   L 2 Aminoadipate 6 semialdehyde + H2O + Nicotinamide adenine dinucleotide → L 2 Aminoadipate + 2 H + Nicotinamide adenine dinucleotide reduced  (cytosol)
   Genes: ORM48652.1 [ORM48652_._1]

4. D Amino acid dehydrogenase
   Flavin adenine dinucleotide oxidized + H2O + D Lysine → 6 Amino 2 oxohexanoate + Flavin adenine dinucleotide reduced + Ammonium  (cytosol)
   Genes: ORM47845.1 [ORM47845_._1] or ORM49203.1 [ORM49203_._1]

5. lysine oxygenase, EC 1.13.12.2
   L Lysine + O2 → 5 Aminopentanamide + CO2 + H2O + H  (cytosol)
   Genes: ORM47809.1 [ORM47809_._1]

6. 5 aminopentanamide amidohydrolase
   5 Aminopentanamide + H2O + H → 5 Aminopentanoate + Ammonium  (cytosol)
   Genes: ORM47808.1 [ORM47808_._1]

7. 5 aminopentanoate2 oxoglutarate aminotransferase, EC 2.6.1.48
   5 Aminopentanoate + 2 Oxoglutarate ⇌ L Glutamate + 5 Oxopentanoate  (cytosol)
   Genes: ORM48444.1 [ORM48444_._1]

8. glutarate semialdehydeNAD oxidoreductase, EC 1.2.1.20
   H2O + Nicotinamide adenine dinucleotide + 5 Oxopentanoate ⇌ Glutarate + 2 H + Nicotinamide adenine dinucleotide reduced  (cytosol)
   Genes: ORM48445.1 [ORM48445_._1]

9. 2 Oxoadipatelipoamde 2 oxidoreductase decarboxylating and acceptor succinylating, EC 1.2.4.2
   2 Oxoadipate + H + Lipoamide → S Glutaryldihydrolipoamide + CO2  (cytosol)
   Genes: ORM50178.1 [ORM50178_._1]

10. Glutaryl CoAdihydrolipoamide S succinyltransferase, EC 2.3.1.61
   S Glutaryldihydrolipoamide + Coenzyme A → Dihydrolipoamide + Glutaryl CoA  (cytosol)
   Genes: ORM50179.1 [ORM50179_._1]

11. glutaryl CoA dehydrogenase citosol, EC 1.3.8.6, 1.3.99.7
   Flavin adenine dinucleotide oxidized + Glutaryl CoA + H → Crotonoyl CoA + CO2 + Flavin adenine dinucleotide reduced  (cytosol)
   Genes: ORM47859.1 [ORM47859_._1]

Subsystem: Lysine metabolism